menaquinol-4 biosynthesis I in Hyphomicrobium nitrativorans
Subsystem of Hyphomicrobium-nitrativorans (paromita98/RECONSTRUCTION-OF-GENOME-SCALE-METABOLIC-MODEL), a genome-scale metabolic model of Hyphomicrobium nitrativorans. It holds 3 reactions and 1 gene.

1. rxn04674 (rxn04674_c0), EC 2.1.1.163
   S-Adenosyl-L-methionine + Demethylphylloquinone -> H+ + S-Adenosyl-homocysteine + Vitamin K1  (cytosol)
   Genes: NC_022997_1_1574480_1573734

2. S-adenosylmethione:2-demthylmenaquinole methyltransferase (menaquinone 8) (rxn08130_c0), EC 2.1.1.163
   S-Adenosyl-L-methionine + 2-Demethylmenaquinol 8 -> H+ + S-Adenosyl-homocysteine + Menaquinol 8  (cytosol)
   Genes: NC_022997_1_1574480_1573734

3. RXN-9220 (rxn25456_c0), EC 2.1.1.163
   S-Adenosyl-L-methionine + 2-[(2E,6E,10E,14E,18E)-3,7,11,15,19,23-hexamethyltetracosa-2,6,10,14,18,22-hexaen-1-yl]naphthalene-1,4-diol -> H+ + S-Adenosyl-homocysteine + Menaquinol6  (cytosol)
   Genes: NC_022997_1_1574480_1573734